# Cardiolipin Biosynthesis CL(14:0/18:4(6Z,9Z,12Z,15Z)/22:5(7Z,10Z,13Z,16Z,19Z)/20:2(11Z,14Z)) (PW203151)

Organism: Homo sapiens
Category: Metabolic

## Summary
Cardiolipin (CL) is an important component of the inner mitochondrial membrane where it constitutes about 20% of the total lipid composition. It is essential for the optimal function of numerous enzymes that are involved in mitochondrial energy metabolism (Wikipedia). Cardiolipin biosynthesis occurs mainly in the mitochondria, but there also exists an alternative synthesis route for CDP-diacylglycerol that takes place in the endoplasmic reticulum. This second route may supplement this pathway. All membrane-localized enzymes are coloured dark green in the image. First, dihydroxyacetone phosphate (or glycerone phosphate) from glycolysis is used by the cytosolic enzyme glycerol-3-phosphate dehydrogenase [NAD(+)] to synthesize sn-glycerol 3-phosphate. Second, the mitochondrial outer membrane enzyme glycerol-3-phosphate acyltransferase esterifies an acyl-group to the sn-1 position of sn-glycerol 3-phosphate to form 1-acyl-sn-glycerol 3-phosphate (lysophosphatidic acid or LPA). Third, the enzyme 1-acyl-sn-glycerol-3-phosphate acyltransferase converts LPA into phosphatidic acid (PA or 1,2-diacyl-sn-glycerol 3-phosphate) by esterifying an acyl-group to the sn-2 position of the glycerol backbone. PA is then transferred to the inner mitochondrial membrane to continue cardiolipin synthesis. Fourth, magnesium-dependent phosphatidate cytidylyltransferase catalyzes the conversion of PA into CDP-diacylglycerol. Fifth, CDP-diacylglycerol--glycerol-3-phosphate 3-phosphatidyltransferase synthesizes phosphatidylglycerophosphate (PGP). Sixth, phosphatidylglycerophosphatase and protein-tyrosine phosphatase dephosphorylates PGP to form phosphatidylglycerol (PG). Last, cardiolipin synthase catalyzes the synthesis of cardiolipin by transferring a phosphatidyl group from a second CDP-diacylglycerol to PG. It requires a divalent metal cation cofactor.

## Reactions among these elements
1. Dihydroxyacetone phosphate + NADH => Glycerol 3-phosphate + NAD; catalysed by Glycerol-3-phosphate dehydrogenase [NAD(+)], cytoplasmic (GPD1)
2. Tetradecanoyl-CoA  + Glycerol 3-phosphate => Coenzyme A + LysoPA(14:0/0:0); catalysed by Glycerol-3-phosphate acyltransferase (GPAM), glycerol-3-phosphate acyltransferase
3. LysoPA(14:0/0:0) + Stearidonoyl-CoA => Coenzyme A + PA(14:0/18:4(6Z,9Z,12Z,15Z)); catalysed by 1-Acyl-sn-glycerol-3-phosphate acyltransferase epsilon

## Proteins
Glycerol-3-phosphate dehydrogenase [NAD(+)], cytoplasmic (GPD1, P21695); 1-Acyl-sn-glycerol-3-phosphate acyltransferase epsilon (AGPAT5, Q9NUQ2); Phosphatidate cytidylyltransferase 2 (CDS2, O95674); CDP-diacylglycerol--glycerol-3-phosphate 3-phosphatidyltransferase, mitochondrial (PGS1, Q32NB8); Phosphatidylglycerophosphatase and protein-tyrosine phosphatase 1 (PTPMT1, Q8WUK0); Cardiolipin synthase (CRLS1, Q9UJA2); Glycerol-3-phosphate acyltransferase

## Genes in the diagram
GPAM

## Metabolites
Coenzyme A; Cytidine monophosphate; Cytidine triphosphate; Dihydroxyacetone phosphate; Glycerol 3-phosphate; Hydrogen Ion; LysoPA(14:0/0:0); NAD; NADH; PA(14:0/18:4(6Z,9Z,12Z,15Z)); PG(16:0/16:0); Phosphate; Pyrophosphate; Stearidonoyl-CoA; Tetradecanoyl-CoA ; Water

## References
PMID 16678169, PMID 21173190, PMID 22409430, PMID 16460752